One subsystem of ZS_bin_11_pep (JianfengLiu1/Biohydrogen_GEMs_iMeta), a genome-scale metabolic model of an organism or community that the file does not name: 5 reactions and 8 genes.
The model file names no subsystems; reactions are grouped by the subsystem or pathway that their identifiers have in BiGG, VMH, KEGG or MetaCyc, so a group may be only a fragment of its pathway.

1. Alanine racemase, EC 5.1.1.1
   L-Alanine <-> D-Alanine  (cytosol)
   Genes: ZS_bin_11_GM000257 or ZS_bin_11_GM000942 or ZS_bin_11_GM001241

2. Aspartate racemase, EC 5.1.1.13
   D-Aspartate <-> L-Aspartate  (cytosol)
   Genes: ZS_bin_11_GM000226 or ZS_bin_11_GM001260

3. Asparagine synthetase, EC 6.3.1.1, 6.3.5.4
   L-Aspartate + ATP + Ammonium -> AMP + L-Asparagine + H+ + Diphosphate  (cytosol)
   Genes: ZS_bin_11_GM000781

4. L-asparaginase, EC 3.5.1.1, 3.5.1.38, 3.5.5.4
   L-Asparagine + H2O -> L-Aspartate + Ammonium  (cytosol)
   Genes: ZS_bin_11_GM000113

5. Aspartate transaminase, EC 2.6.1.1
   2-Oxoglutarate + L-Aspartate <-> L-Glutamate + Oxaloacetate  (cytosol)
   Genes: ZS_bin_11_GM001205

Genes: ZS_bin_11_GM000257, ZS_bin_11_GM000942, ZS_bin_11_GM001241, ZS_bin_11_GM000113, ZS_bin_11_GM000781, ZS_bin_11_GM000226, ZS_bin_11_GM001260, ZS_bin_11_GM001205

Subsystem: Alanine and Aspartate Metabolism